240612_draft_model (AzizBenA/iABA974_SoF1_GEM): Terpenoid backbone biosynthesis
Organism: an organism or community that the file does not name
3 reactions and 2 genes.
The model file names no subsystems; reactions are grouped by the subsystem or pathway that their identifiers have in BiGG, VMH, KEGG or MetaCyc, so a group may be only a fragment of its pathway.

reaction | equation | compartment | EC | gene rule | PMID
HMGL: Hydroxymethylglutaryl-CoA lyase | Hydroxymethylglutaryl CoA → Acetoacetate + Acetyl-CoA | cytosol | 4.1.3.4 | AAFOLC_02845 | -
MECDPDH4E | 2-C-methyl-D-erythritol 2,4-cyclodiphosphate + Reduced ferredoxin + H+ ⇌ Oxidized ferredoxin + 1-hydroxy-2-methyl-2-(E)-butenyl 4-diphosphate + H2O | cytosol | - | AAFOLC_03380 | -
MECDPDH_syn: 2C-methyl-D-erythritol 2,4 cyclodiphosphate dehydratase | 2-C-methyl-D-erythritol 2,4-cyclodiphosphate + NADPH → 1-hydroxy-2-methyl-2-(E)-butenyl 4-diphosphate + H2O + NADP+ | cytosol | - | AAFOLC_03380 | -